Aminoacyl-tRNA biosynthesis in Acidovorax sp. KKS102
Subsystem of Path2Models BMID000000142105, a genome-scale metabolic model of Acidovorax sp. KKS102. It holds 23 reactions and 27 genes.
The model assigns no subsystems; reactions are grouped by the KEGG pathway of their KEGG reaction, so a group may be only a fragment of its pathway. Arrows are two-way because the pipeline did not curate directions.

1. 10-Formyltetrahydrofolate:L-methionyl-tRNA N-formyltransferase (MNXR55425_i), EC 2.1.2.9
   (6S)-5,6,7,8-tetrahydrofolate + N-formylmethionyl-tRNA(fMet) <-> 10-formyltetrahydrofolate(2-) + Met-tRNA(Met)  (intracellular)
   Genes: C380_23005
   KEGG R03940

2. L-Methionine:tRNAMet ligase (AMP-forming) (MNXR48613_i), EC 6.1.1.10
   H(+) + diphosphate(3-) + AMP + Met-tRNA(Met) <-> ATP + L-methionine zwitterion + tRNA(Met)  (intracellular)
   Genes: C380_18920
   KEGG R03659

3. L-Cysteine:tRNA(Cys) ligase (AMP-forming) (MNXR55176_i), EC 6.1.1.16
   H(+) + ATP + L-cysteine zwitterion + tRNA(Cys) <-> diphosphate(3-) + AMP + L-cysteinyl-tRNA(Cys)  (intracellular)
   Genes: C380_16470
   KEGG R03650

4. L-glutamate:tRNA(Glu) ligase (AMP-forming) (MNXR48752_i), EC 6.1.1.17, 6.1.1.24
   ATP + L-glutamate + tRNA(Glu) <-> diphosphate(3-) + AMP + L-glutamyl-tRNA(Glu)  (intracellular)
   Genes: C380_13760
   KEGG R05578

5. Glu-tRNA(Gln):L-glutamine amido-ligase(ADP-forming) (MNXR59559_i), EC 6.3.5.7
   H2O + ATP + L-glutamine zwitterion + L-glutamyl-tRNA(Glu) <-> 2 H(+) + ADP + L-glutamate + Gln-tRNA(Gln) + phosphate  (intracellular)
   Genes: C380_01610 or C380_01615 or C380_01620 or C380_04830 or C380_09095
   KEGG R03905

6. L-Glutamine:tRNA(Gln) ligase (AMP-forming) (MNXR35885_i), EC 6.1.1.18
   H(+) + diphosphate(3-) + AMP + Gln-tRNA(Gln) <-> ATP + L-glutamine zwitterion + tRNA(Gln)  (intracellular)
   Genes: C380_16555
   KEGG R03652

7. Asp-tRNA(Asn):L-glutamine amido-ligase (ADP-forming) (MNXR36000_i), EC 6.3.5.6
   H2O + ATP + L-glutamine zwitterion + L-aspartyl-tRNA(Asn) <-> 2 H(+) + ADP + L-glutamate + Asn-tRNA(Asn) + phosphate  (intracellular)
   Genes: C380_01610 or C380_01615 or C380_01620 or C380_04830 or C380_09095
   KEGG R04212

8. L-Isoleucine:tRNA(Ile) ligase (AMP-forming) (MNXR48610_i), EC 6.1.1.5
   H(+) + diphosphate(3-) + AMP + L-isoleucyl-tRNA(Ile) <-> L-isoleucine zwitterion + ATP + tRNA(Ile)  (intracellular)
   Genes: C380_06610
   KEGG R03656

9. L-Histidine:tRNA(His) ligase (AMP-forming) (MNXR48609_i), EC 6.1.1.21
   H(+) + diphosphate(3-) + AMP + L-histidyl-tRNA(His) <-> L-histidine zwitterion + ATP + tRNA(His)  (intracellular)
   Genes: C380_08395
   KEGG R03655

10. L-Phenylalanine:tRNA(Ala) ligase (AMP-forming) (MNXR48614_i), EC 6.1.1.20
   H(+) + diphosphate(3-) + AMP + L-phenylalanyl-tRNA(Phe) <-> ATP + tRNA(Phe) + L-phenylalanine  (intracellular)
   Genes: C380_14190 or C380_14195
   KEGG R03660

11. L-Arginine:tRNA(Arg) ligase (AMP-forming) (MNXR48603_i), EC 6.1.1.19
   2 H(+) + diphosphate(3-) + AMP + Arg-tRNA(Arg) <-> ATP + L-argininium(1+) + tRNA(Arg)  (intracellular)
   Genes: C380_22295
   KEGG R03646

12. glycine:tRNA(Gly) ligase (AMP-forming) (MNXR48608_i), EC 6.1.1.14
   H(+) + diphosphate(3-) + AMP + glycyl-tRNA(Gly) <-> glycine + ATP + tRNA(Gly)  (intracellular)
   Genes: C380_03015 or C380_03020
   KEGG R03654

13. L-Aspartate:tRNA(Asp) ligase (AMP-forming) (MNXR55086_i), EC 6.1.1.12, 6.1.1.23
   ATP + L-aspartate(1-) + tRNA(Asp) <-> diphosphate(3-) + AMP + L-aspartyl-tRNA(Asn)  (intracellular)
   Genes: C380_04755
   KEGG R05577

14. L-Serine:tRNA(Ser) ligase (AMP-forming) (MNXR48615_i), EC 6.1.1.11
   H(+) + diphosphate(3-) + AMP + L-seryl-tRNA(Ser) <-> ATP + L-serine + tRNA(Ser)  (intracellular)
   Genes: C380_05595
   KEGG R03662

15. L-serine:tRNASec ligase (AMP-forming) (MNXR60695_i), EC 6.1.1.11
   H(+) + ATP + L-serine + tRNA(Sec) <-> diphosphate(3-) + AMP + L-seryl-tRNA(Sec)  (intracellular)
   Genes: C380_05595
   KEGG R08218

16. L-Valine:tRNAVal ligase (AMP-forming) (MNXR50045_i), EC 6.1.1.9
   H(+) + diphosphate(3-) + AMP + L-valyl-tRNA(Val) <-> L-valine zwitterion + ATP + tRNA(Val)  (intracellular)
   Genes: C380_18385
   KEGG R03665

17. L-Alanine:tRNA(Ala) ligase (AMP-forming) (MNXR39686_i), EC 6.1.1.7
   H(+) + diphosphate(3-) + AMP + Ala-tRNA(Ala) <-> ATP + L-alanine zwitterion + tRNA(Ala)  (intracellular)
   Genes: C380_11055
   KEGG R03038

18. L-Lysine:tRNALys ligase (AMP-forming) (MNXR55679_i), EC 6.1.1.6
   H(+) + ATP + L-lysinium(1+) + MNXM95609 <-> diphosphate(3-) + AMP + L-lysyl-tRNA(Lys)  (intracellular)
   Genes: C380_07295
   KEGG R03658

19. L-Leucine:tRNA(Leu) ligase (AMP-forming) (MNXR48611_i), EC 6.1.1.4
   H(+) + diphosphate(3-) + AMP + Leu-tRNA(Leu) <-> L-leucine zwitterion + ATP + tRNA(Leu)  (intracellular)
   Genes: C380_22430
   KEGG R03657

20. L-Threonine:tRNA(Thr) ligase (AMP-forming) (MNXR48616_i), EC 6.1.1.3
   H(+) + diphosphate(3-) + AMP + L-threonyl-tRNA(Thr) <-> L-threonine zwitterion + ATP + tRNA(Thr)  (intracellular)
   Genes: C380_14215
   KEGG R03663

21. L-Tryptophan -tRNA(Trp) ligase (AMP-forming) (MNXR48617_i), EC 6.1.1.2
   H(+) + diphosphate(3-) + AMP + L-tryptophyl-tRNA(Trp) <-> ATP + tRNA(Trp) + L-tryptophan zwitterion  (intracellular)
   Genes: C380_06420
   KEGG R03664

22. L-Tyrosine:tRNA(Tyr) ligase (AMP-forming) (MNXR39679_i), EC 6.1.1.1
   H(+) + diphosphate(3-) + AMP + L-tyrosyl-tRNA(Tyr) <-> ATP + L-tyrosine zwitterion + tRNA(Tyr)  (intracellular)
   Genes: C380_20290
   KEGG R02918

23. L-proline:tRNA(Pro) ligase (AMP-forming) (MNXR39691_i), EC 6.1.1.15
   H(+) + diphosphate(3-) + AMP + L-prolyl-tRNA(Pro) <-> L-proline + ATP + tRNA(Pro)  (intracellular)
   Genes: C380_04615
   KEGG R03661

Genes: C380_23005, C380_13760, C380_06610, C380_08395, C380_14190, C380_14195, C380_22295, C380_16555, C380_16470, C380_03015, C380_03020, C380_04755, C380_05595, C380_18920, C380_18385, C380_11055, C380_07295, C380_22430, C380_14215, C380_06420, C380_20290, C380_04615, C380_01610, C380_01615, C380_01620, C380_04830, C380_09095